Pathway: Glyoxylate and dicarboxylate metabolism - Streptococcus pneumoniae G54 (serotype 19F)
KEGG pathway spx00630
Organism: Streptococcus pneumoniae G54 (serotype 19F) (Prokaryotes > Bacteria > Bacilli > Streptococcus)
The steps and any description are KEGG's general ones. This genome's genes are matched to them by orthology.
Class: Metabolism > Carbohydrate metabolism

Reactions:
2-Phosphoglycolate => Glycolate. 2-Phosphoglycolate + H2O <=> Glycolate + Orthophosphate (R01334, EC 3.1.3.18). Catalysed by phosphoglycolate phosphatase: SPG_0101.
Glycine => L-Serine. 5,10-Methylenetetrahydrofolate + Glycine + H2O <=> Tetrahydrofolate + L-Serine (R00945, EC 2.1.2.1). Catalysed by glycine hydroxymethyltransferase: glyA (SPG_0949).
Glycine => Ammonia. Glycine + Tetrahydrofolate + NAD+ <=> 5,10-Methylenetetrahydrofolate + Ammonia + CO2 + NADH + H+ (R01221, EC 1.4.1.27). Catalysed by dihydrolipoyl dehydrogenase: lpdA (SPG_1062).
L-Glutamate => L-Glutamine. ATP + L-Glutamate + Ammonia <=> ADP + Orthophosphate + L-Glutamine (R00253, EC 6.3.1.2). Catalysed by glutamine synthetase: glnA (SPG_0458).
D-Glycerate => 2-Phospho-D-glycerate. D-Glycerate + ATP <=> 2-Phospho-D-glycerate + ADP (R08572, EC 2.7.1.165). Catalysed by glycerate 2-kinase: SPG_1046.
4-Hydroxy-2-oxoglutarate <=> Pyruvate + Glyoxylate (R00470, EC 4.1.3.42). Catalysed by 2-dehydro-3-deoxyphosphogluconate aldolase / (4S)-4-hydroxy-2-oxoglutarate aldolase: eda (SPG_0287).
